AGORA2 Helicobacter pylori BCS100H1: Reactions with no subsystem
Organism: Helicobacter pylori BCS100H1
1 reaction.

1. bio1
   0.0030965 10-Formyltetrahydrofolate + 0.0030965 2-Demethylmenaquinone 8 + 0.0030965 5-Methyltetrahydrofolate + 0.0030965 acyl carrier protein + 0.025011 Peptidoglycan polymer (n subunits) + 0.0030965 Adenosylcobalamin + 0.42793 L-alanine + 0.0030965 S-Adenosyl-L-methionine + 0.2467 L-arginine + 0.20083 L-asparagine + 0.20083 L-aspartate + 40.1102 ATP + 0.0030965 calcium(2+) + 0.0030965 Chloride + 0.010648 cardiolipin (tetraoctadecanoyl, n-C18:0) + 0.010648 cardiolipin (14-methyl-hexadecanoyl, anteiso-C17) + 0.010648 cardiolipin (15-methyl-hexadecanoyl, iso-C17) + 0.0030965 CoA + 0.0030965 Co2+ + 0.025011 core oligosaccharide lipid A + 0.084104 CTP + 0.0030965 Cu2+ + 0.076147 L-cysteine + 0.019579 dATP + 0.012465 dCTP + 0.012465 dGTP + DNA replication + 0.02504 dTDP-L-rhamnose + 0.019579 dTTP + 0.0030965 FAD + 0.0030965 Fe2+ + 0.0030965 Fe3+ + 0.21909 L-glutamine + 0.21909 L-glutamate + 0.50987 Glycine + 0.0030965 Reduced glutathione + 0.13541 GTP + 35.5403 H2O + 0.079264 L-histidine + 0.2418 L-isoleucine + 0.0030965 potassium + 0.02504 KDO(2)-lipid IV(A) with laurate + 0.37539 L-leucine + 0.28544 L-lysine + 0.1278 L-methionine + 0.0030965 magnesium + 0.0030965 Mn2+ + 0.0030965 Menaquinone 8 + 0.0030965 NAD+ + 0.0030965 NADP+ + 0.010648 phosphatidylethanolamine (dioctadecanoyl, n-C18:0) + 0.010648 Phosphatidylethanolamine (14-methyl-hexadecanoyl, anteiso-C17) + 0.010648 Phosphatidylethanolamine (15-methyl-hexadecanoyl, iso-C17) + 0.010648 Phosphatidylglycerol (dioctadecanoyl, n-C18:0) + 0.010648 Phosphatidylglycerol (14-methyl-hexadecanoyl, anteiso-C17) + 0.010648 Phosphatidylglycerol (15-methyl-hexadecanoyl, iso-C17) + 0.15452 L-phenylalanine + 0.0030965 Protoheme + 0.18435 L-proline + Protein biosynthesis + 0.0030965 Putrescine + 0.0030965 Pyridoxal 5-phosphate + 0.0030965 Ubiquinone-8 + 0.0030965 Riboflavin + RNA transcription + 0.17946 L-serine + 0.0030965 Siroheme + 0.0030965 sulfate + 0.0030965 Spermidine + 0.0030965 5,6,7,8-Tetrahydrofolate + 0.0030965 Thiamine diphosphate + 0.21107 L-threonine + 0.047202 L-tryptophan + 0.12068 L-tyrosine + 0.025011 Undecaprenyl diphosphate + 0.090832 UTP + 0.35223 L-valine + 0.0030965 Zinc => 0.025011 Peptidoglycan polymer (n-1 subunits) + 40 ADP + 0.0030965 apoprotein + Produced biomass + 0.0030965 Cobinamide + 0.0030965 5,6-Dimethylbenzimidazole + 40 H+ + 39.9969 phosphate + 0.48461 Diphosphate  (cytoplasm)